One subsystem of Path2Models BMID000000142796, a genome-scale metabolic model of Campylobacter jejuni subsp. jejuni NCTC 11168-BN148: 4 reactions and 4 genes.
The model assigns no subsystems; reactions are grouped by the KEGG pathway of their KEGG reaction, so a group may be only a fragment of its pathway. Arrows are two-way because the pipeline did not curate directions.

1. acyl-CoA:1-acyl-sn-glycerol-3-phosphate 2-O-acyltransferase, EC 2.3.1.51
   a 1,2-diacylglycerol-3-phosphate + CoA <=> 1-acyl-sn-glycerol 3-phosphate + acyl-CoA  (intracellular)
   Genes: BN148_0516

2. acyl-CoA:sn-glycerol-3-phosphate 1-O-acyltransferase, EC 2.3.1.15
   CoA + 1-acyl-sn-glycerol 3-phosphate <=> acyl-CoA + sn-glycerol 3-phosphate(2-)  (intracellular)
   Genes: BN148_0329c or BN148_0357c

3. ATP:1,2-diacylglycerol 3-phosphotransferase, EC 2.7.1.107
   H(+) + a 1,2-diacylglycerol-3-phosphate + ADP <=> ATP + 1,2-diacyl-sn-glycerol  (intracellular)
   Genes: BN148_0257

4. 1,2-diacyl-sn-glycerol 3-phosphate phosphohydrolase, EC 3.1.3.4, 3.1.3.81
   1,2-diacyl-sn-glycerol + phosphate <=> a 1,2-diacylglycerol-3-phosphate + H2O  (intracellular)
   Genes: BN148_0257

Subsystem: Glycerolipid metabolism